Path2Models BMID000000140334: Biosynthesis of vancomycin group antibiotics
Organism: Gluconacetobacter xylinus (strain NBRC 3288 / BCRC 11682 / LMG 1693)
1 reaction and 2 genes.
The model assigns no subsystems; reactions are grouped by the KEGG pathway of their KEGG reaction, so a group may be only a fragment of its pathway. Arrows are two-way because the pipeline did not curate directions.

1. dTDPglucose 4,6-hydro-lyase, EC 4.2.1.46
   H2O + dTDP-4-dehydro-6-deoxy-alpha-D-glucose ⇌ dTDP-alpha-D-glucose  (intracellular)
   Genes: GLX_27890 or MetaCyc_GHBT_2863_MONOMER
   KEGG R06513

Genes: GLX_27890, MetaCyc_GHBT_2863_MONOMER